D-Glutamine and D-glutamate metabolism in Lactobacillus johnsonii
Subsystem of Lactobacillus johnsonii strain UMNLJ21 (Tjmoutinho/Lactobacillus), a genome-scale metabolic model of Lactobacillus johnsonii. It holds 3 reactions and 2 genes.
The model file names no subsystems; reactions are grouped by the subsystem or pathway that their identifiers have in BiGG, VMH, KEGG or MetaCyc, so a group may be only a fragment of its pathway.

- L-Glutamate <-> D-Glutamate in the cytosol. glutamate racemase (EC 5.1.1.3), encoded by 33959_._307_._peg_._1467.
- ATP + D-Glutamate + UDP-N-acetylmuramoyl-L-alanine -> ADP + Phosphate + H+ + UDP-N-acetylmuramoyl-L-alanyl-D-glutamate in the cytosol. UDP-N-acetylmuramoyl-L-alanine:D-glutamate ligase(ADP-forming) (EC 6.3.2.9), encoded by 33959_._307_._peg_._726.
- ATP + L-Alanine + UDP-MurNAc -> ADP + Phosphate + H+ + UDP-N-acetylmuramoyl-L-alanine in the cytosol. UDP-N-acetylmuramate:L-alanine ligase (ADP-forming) (EC 6.3.2.8), no gene assigned.